One subsystem of Brevundimonas-naejangsanensis (paromita98/RECONSTRUCTION-OF-GENOME-SCALE-METABOLIC-MODEL), a genome-scale metabolic model of Brevundimonas naejangsanensis: 8 reactions and 2 genes.

1. Acetoin:NAD+ oxidoreductase, EC 1.1.1.304
   NAD + ACTN <-> H+ + NADH + DTYL  (cytosol)

2. pyruvate:pyruvate acetaldehydetransferase (decarboxylating), EC 2.2.1.6, 4.1.3.18
   H+ + 2 Pyruvate -> CO2 + ALCTT  (cytosol)
   Genes: NZ_CP032707_1_1284539_1282872

3. 2-Acetolactate pyruvate-lyase (carboxylating), EC 2.2.1.6, 4.1.3.18
   ALCTT + TPP <-> Pyruvate + 2-Hydroxyethyl-ThPP  (cytosol)
   Genes: NZ_CP032707_1_1284539_1282872

4. pyruvate:thiamin diphosphate acetaldehydetransferase (decarboxylating), EC 2.2.1.6, 4.1.3.18
   H+ + Pyruvate + TPP -> CO2 + 2-Hydroxyethyl-ThPP  (cytosol)
   Genes: NZ_CP032707_1_1284539_1282872 and NZ_CP032707_1_1406975_1405965

5. (S)-2-Aceto-2-hydroxybutanoate pyruvate-lyase (carboxylating), EC 2.2.1.6, 4.1.3.18
   2-Hydroxyethyl-ThPP + 2-Oxobutyrate <-> TPP + 2-Aceto-2-hydroxybutanoate  (cytosol)
   Genes: NZ_CP032707_1_1284539_1282872

6. (S)-2-Acetolactate pyruvate-lyase (carboxylating), EC 2.2.1.6, 4.1.3.18
   TPP + (2S)-2-hydroxy-2-methyl-3-oxobutanoate <-> Pyruvate + 2-Hydroxyethyl-ThPP  (cytosol)
   Genes: NZ_CP032707_1_1284539_1282872

7. pyruvate:2-oxobutanoate acetaldehydetransferase (decarboxylating), EC 2.2.1.6, 4.1.3.18
   H+ + Pyruvate + 2-Oxobutyrate -> CO2 + 2-Aceto-2-hydroxybutanoate  (cytosol)
   Genes: NZ_CP032707_1_1284539_1282872

8. pyruvate:pyruvate acetaldehydetransferase (decarboxylating), EC 2.2.1.6, 4.1.3.18
   H+ + 2 Pyruvate -> CO2 + (2S)-2-hydroxy-2-methyl-3-oxobutanoate  (cytosol)
   Genes: NZ_CP032707_1_1284539_1282872

Genes: NZ_CP032707_1_1284539_1282872, NZ_CP032707_1_1406975_1405965

Subsystem: pyruvate fermentation to (S)-acetoin